One subsystem of Path2Models BMID000000142811, a genome-scale metabolic model of Chlamydia trachomatis L2/434/Bu(f): 6 reactions and 2 genes.
The model assigns no subsystems; reactions are grouped by the KEGG pathway of their KEGG reaction, so a group may be only a fragment of its pathway. Arrows are two-way because the pipeline did not curate directions.

- H(+) + CoA + ADP ⇌ ATP + 3'-dephospho-CoA(2-) in the intracellular. ATP:dephospho-CoA 3'-phosphotransferase (EC 2.7.1.24), encoded by MetaCyc_GJU4_522_MONOMER.
- H(+) + ATP + D-pantetheine 4'-phosphate ⇌ diphosphate(3-) + 3'-dephospho-CoA(2-) in the intracellular. ATP:pantetheine-4'-phosphate adenylyltransferase (EC 2.7.7.3), encoded by MetaCyc_GJU4_522_MONOMER.
- (R)-4'-phosphopantothenate + L-cysteine zwitterion + CTP(3-) ⇌ H(+) + diphosphate(3-) + CMP + N-[(R)-4-phosphonatopantothenoyl]-L-cysteinate in the intracellular. (R)-4'-Phosphopantothenate:L-cysteine ligase (EC 6.3.2.5), no gene assigned.
- H(+) + N-[(R)-4-phosphonatopantothenoyl]-L-cysteinate ⇌ CO(2) + D-pantetheine 4'-phosphate in the intracellular. N-[(R)-4'-Phosphopantothenoyl]-L-cysteine carboxy-lyase (EC 4.1.1.36), no gene assigned.
- H2O + holo-[acyl-carrier protein] ⇌ apo-[acyl-carrier protein] + D-pantetheine 4'-phosphate in the intracellular. [Acyl-carrier-protein] 4'-pantetheine-phosphohydrolase (EC 3.1.4.14), no gene assigned.
- CoA + apo-[acyl-carrier protein] ⇌ adenosine 3',5'-bisphosphate + holo-[acyl-carrier protein] in the intracellular. CoA:apo-[acyl-carrier-protein] pantetheinephosphotransferase (EC 2.7.8.-, 2.7.8.7), encoded by MetaCyc_GJU4_104_MONOMER.

Subsystem: Pantothenate and CoA biosynthesis